Fatty acid biosynthesis in Coxiella burnetii Dugway 5J108-111
Subsystem of KBase model GCF_000017105.1, a genome-scale metabolic model of Coxiella burnetii Dugway 5J108-111. It holds 21 reactions and 11 genes.
The model file names no subsystems; reactions are grouped by the subsystem or pathway that their identifiers have in BiGG, VMH, KEGG or MetaCyc, so a group may be only a fragment of its pathway.

1. biotin-carboxyl-carrier-protein:carbon-dioxide ligase (ADP-forming), EC 6.3.4.14
   ATP + H2CO3 + Holo-[carboxylase] <=> ADP + Phosphate + H+ + Carboxybiotin-carboxyl-carrier protein  (cytosol)
   Genes: CBUD_RS01385 and CBUD_RS05225 and CBUD_RS01390

2. [Acyl-carrier-protein] acetyltransferase
   CoA + H+ + hexadecanoyl-acp <=> Palmitoyl-CoA + ACP  (cytosol)
   Genes: CBUD_RS07930

3. Malonyl-CoA:[acyl-carrier-protein] S-malonyltransferase, EC 2.3.1.39, 2.3.1.85, 2.3.1.86
   H+ + Malonyl-CoA + ACP <=> CoA + Malonyl-acyl-carrierprotein-  (cytosol)
   Genes: CBUD_RS07930

4. butyryl-[acyl-carrier protein]:malonyl-[acyl-carrier-protein] C-acyltransferase (decarboxylating), EC 2.3.1.179, 2.3.1.180, 2.3.1.41
   Butyryl-ACP + Malonyl-acyl-carrierprotein- => CO2 + 3-Oxohexanoyl-[acp] + ACP  (cytosol)
   Genes: CBUD_RS00800 and CBUD_RS07915 and CBUD_RS09635 and CBUD_RS07935

5. (3R)-3-Hydroxyhexanoyl-[acyl-carrier-protein]:NADP+ oxidoreductase, EC 1.1.1.100, 2.3.1.85, 2.3.1.86
   NADP + D-3-Hydroxyhexanoyl-[acp] <=> NADPH + 3-Oxohexanoyl-[acp]  (cytosol)
   Genes: CBUD_RS10995 and CBUD_RS07925

6. acetyl-CoA:[acyl-carrier-protein] S-acetyltransferase, EC 2.3.1.179, 2.3.1.180, 2.3.1.38
   Acetyl-CoA + ACP <=> CoA + Acetyl-ACP  (cytosol)
   Genes: CBUD_RS00800 and CBUD_RS09635 and CBUD_RS07935 and CBUD_RS07915

7. Acyl-[acyl-carrier-protein]:malonyl-[acyl-carrier-protein] C-acyltransferase (decarboxylating), EC 2.3.1.179, 2.3.1.180, 2.3.1.41
   Malonyl-acyl-carrierprotein- + Acetyl-ACP => CO2 + Acetoacetyl-ACP + ACP  (cytosol)
   Genes: CBUD_RS07935 and CBUD_RS07915 and CBUD_RS00800 and CBUD_RS09635

8. (3R)-3-Hydroxybutanoyl-[acyl-carrier protein]:NADP+ oxidoreductase, EC 1.1.1.100, 2.3.1.85, 2.3.1.86
   NADP + (R)-3-Hydroxybutanoyl-[acyl-carrier protein] <=> NADPH + Acetoacetyl-ACP  (cytosol)
   Genes: CBUD_RS10995 and CBUD_RS07925

9. fatty-acyl-ACP synthase (n-C14:0ACP), mitochondrial
   H2O + 2 NADP + CO2 + Myristoyl-ACP + ACP => 2 NADPH + 2 H+ + Dodecanoyl-ACP + Malonyl-acyl-carrierprotein-  (cytosol)

10. dodecanoyl-[acyl-carrier-protein]:malonyl-[acyl-carrier-protein] C-acyltransferase (decarboxylating), EC 2.3.1.179, 2.3.1.180, 2.3.1.41
   Dodecanoyl-ACP + Malonyl-acyl-carrierprotein- => CO2 + 3-oxotetradecanoyl-acp + ACP  (cytosol)
   Genes: CBUD_RS07935 and CBUD_RS07915 and CBUD_RS00800 and CBUD_RS09635

11. (3R)-3-Hydroxytetradecanoyl-[acyl-carrier-protein]:NADP+ oxidoreductase, EC 1.1.1.100, 2.3.1.85, 2.3.1.86
   NADP + HMA <=> NADPH + 3-oxotetradecanoyl-acp  (cytosol)
   Genes: CBUD_RS10995 and CBUD_RS07925

12. hexanoyl-[acyl-carrier protein]:malonyl-[acyl-carrier-protein] C-acyltransferase (decarboxylating), EC 2.3.1.179, 2.3.1.180, 2.3.1.41
   H+ + Hexanoyl-ACP + Malonyl-acyl-carrierprotein- => CO2 + 3-oxooctanoyl-acp + ACP  (cytosol)
   Genes: CBUD_RS00800 and CBUD_RS07915 and CBUD_RS09635 and CBUD_RS07935

13. (3R)-3-Hydroxyoctanoyl-[acyl-carrier-protein]:NADP+ oxidoreductase, EC 1.1.1.100, 2.3.1.85, 2.3.1.86
   NADP + (R)-3-Hydroxyoctanoyl-[acyl-carrier protein] <=> NADPH + H+ + 3-oxooctanoyl-acp  (cytosol)
   Genes: CBUD_RS10995 and CBUD_RS07925

14. Decanoyl-[acyl-carrier protein]:malonyl-[acyl-carrier-protein] C-acyltransferase (decarboxylating), EC 2.3.1.179, 2.3.1.180, 2.3.1.41
   Decanoyl-ACP + Malonyl-acyl-carrierprotein- => CO2 + 3-oxododecanoyl-acp + ACP  (cytosol)
   Genes: CBUD_RS00800 and CBUD_RS07915 and CBUD_RS09635 and CBUD_RS07935

15. (3R)-3-Hydroxydodecanoyl-[acyl-carrier-protein]:NADP+ oxidoreductase, EC 1.1.1.100, 2.3.1.85, 2.3.1.86
   NADP + D-3-Hydroxydodecanoyl-[acp] <=> NADPH + 3-oxododecanoyl-acp  (cytosol)
   Genes: CBUD_RS10995 and CBUD_RS07925

16. Tetradecanoyl-[acyl-carrier protein]:malonyl-[acyl-carrier-protein] C-acyltransferase (decarboxylating), EC 2.3.1.179, 2.3.1.180, 2.3.1.41
   Myristoyl-ACP + Malonyl-acyl-carrierprotein- => CO2 + 3-oxohexadecanoyl-acp + ACP  (cytosol)
   Genes: CBUD_RS07935 and CBUD_RS07915 and CBUD_RS00800 and CBUD_RS09635

17. (3R)-3-Hydroxypalmitoyl-[acyl-carrier-protein]:NADP+ oxidoreductase, EC 1.1.1.100, 2.3.1.85, 2.3.1.86
   NADP + R-3-hydroxypalmitoyl-acyl-carrierprotein- <=> NADPH + 3-oxohexadecanoyl-acp  (cytosol)
   Genes: CBUD_RS10995 and CBUD_RS07925

18. Octanoyl-[acyl-carrier protein]:malonyl-[acyl-carrier-protein] C-acyltransferase (decarboxylating), EC 2.3.1.179, 2.3.1.180, 2.3.1.41
   Octanoyl-ACP + Malonyl-acyl-carrierprotein- => CO2 + 3-oxodecanoyl-acp + ACP  (cytosol)
   Genes: CBUD_RS00800 and CBUD_RS09635 and CBUD_RS07935 and CBUD_RS07915

19. (3R)-3-Hydroxydecanoyl-[acyl-carrier-protein]:NADP+ oxidoreductase, EC 1.1.1.100, 2.3.1.85, 2.3.1.86
   NADP + (R)-3-Hydroxydecanoyl-[acyl-carrier protein] <=> NADPH + H+ + 3-oxodecanoyl-acp  (cytosol)
   Genes: CBUD_RS10995 and CBUD_RS07925

20. fatty-acid--CoA ligase (hexadecenoate), peroxisomal
   ATP + CoA + hexadecenoate => PPi + AMP + Hexadecenoyl-CoA  (cytosol)
   Genes: CBUD_RS08775

21. Palmitate:CoA ligase (AMP-forming), EC 6.2.1.3
   ATP + CoA + Palmitate => PPi + AMP + H+ + Palmitoyl-CoA  (cytosol)
   Genes: CBUD_RS08775